# Biosynthesis of nucleotide sugars - Tatumella citrea
KEGG pathway tci01250
Organism: Tatumella citrea (Prokaryotes > Bacteria > Enterobacteria > Tatumella)
Projected from a reference pathway through KEGG orthologs, so not all of it need apply to this organism.
Class: Pathway map

UDP-MurNAc biosynthesis, Fru-6P => UDP-MurNAc (module M00995, complete in this genome):
1) D-Fructose 6-phosphate => D-Glucosamine 6-phosphate. L-Glutamine + D-Fructose 6-phosphate <=> L-Glutamate + D-Glucosamine 6-phosphate (R00768, EC 2.6.1.16). Catalysed by glutamine---fructose-6-phosphate transaminase (isomerizing): A7K98_20345.
2) D-Glucosamine 6-phosphate => alpha-D-Glucosamine 1-phosphate. alpha-D-Glucosamine 1-phosphate <=> D-Glucosamine 6-phosphate (R02060, EC 5.4.2.10). Catalysed by phosphoglucosamine mutase: A7K98_01245.
3) alpha-D-Glucosamine 1-phosphate => N-Acetyl-alpha-D-glucosamine 1-phosphate. Acetyl-CoA + alpha-D-Glucosamine 1-phosphate <=> CoA + N-Acetyl-alpha-D-glucosamine 1-phosphate (R05332, EC 2.3.1.157). Catalysed by bifunctional UDP-N-acetylglucosamine pyrophosphorylase / glucosamine-1-phosphate N-acetyltransferase: A7K98_20340.
4) N-Acetyl-alpha-D-glucosamine 1-phosphate => UDP-N-acetyl-alpha-D-glucosamine. UTP + N-Acetyl-alpha-D-glucosamine 1-phosphate <=> Diphosphate + UDP-N-acetyl-alpha-D-glucosamine (R00416, EC 2.7.7.23). Catalysed by bifunctional UDP-N-acetylglucosamine pyrophosphorylase / glucosamine-1-phosphate N-acetyltransferase: A7K98_20340.
5) UDP-N-acetyl-alpha-D-glucosamine => UDP-N-acetyl-3-(1-carboxyvinyl)-D-glucosamine. Phosphoenolpyruvate + UDP-N-acetyl-alpha-D-glucosamine <=> UDP-N-acetyl-3-(1-carboxyvinyl)-D-glucosamine + Orthophosphate (R00660, EC 2.5.1.7). Catalysed by UDP-N-acetylglucosamine 1-carboxyvinyltransferase: A7K98_01115.
6) UDP-N-acetyl-3-(1-carboxyvinyl)-D-glucosamine => UDP-N-acetylmuramate. UDP-N-acetylmuramate + NAD+ <=> UDP-N-acetyl-3-(1-carboxyvinyl)-D-glucosamine + NADH + H+ (R03191, EC 1.3.1.98). Catalysed by UDP-N-acetylmuramate dehydrogenase: A7K98_18455. Alternatively: UDP-N-acetylmuramate + NADP+ <=> UDP-N-acetyl-3-(1-carboxyvinyl)-D-glucosamine + NADPH + H+ (R03192, EC 1.3.1.98). Catalysed by UDP-N-acetylmuramate dehydrogenase: A7K98_18455.

ADP-LDmanHep biosynthesis, sedoheptulose-7P => ADP-LDmanHep (module M00064, complete in this genome):
1) Sedoheptulose 7-phosphate <=> D-glycero-beta-D-manno-Heptose 7-phosphate (R05645, EC 5.3.1.28). Catalysed by D-sedoheptulose 7-phosphate isomerase: A7K98_15540.
2) D-glycero-beta-D-manno-Heptose 7-phosphate => D-glycero-beta-D-manno-Heptose 1,7-bisphosphate. ATP + D-glycero-beta-D-manno-Heptose 7-phosphate <=> ADP + D-glycero-beta-D-manno-Heptose 1,7-bisphosphate (R05646, EC 2.7.1.167). Catalysed by D-beta-D-heptose 7-phosphate kinase / D-beta-D-heptose 1-phosphate adenosyltransferase: A7K98_03230.
3) D-glycero-beta-D-manno-Heptose 1,7-bisphosphate => D-glycero-beta-D-manno-Heptose 1-phosphate. D-glycero-beta-D-manno-Heptose 1,7-bisphosphate + H2O <=> D-glycero-beta-D-manno-Heptose 1-phosphate + Orthophosphate (R05647, EC 3.1.3.82). Catalysed by D-glycero-D-manno-heptose 1,7-bisphosphate phosphatase: A7K98_15765.
4) D-glycero-beta-D-manno-Heptose 1-phosphate => ADP-D-glycero-beta-D-manno-heptose. ATP + D-glycero-beta-D-manno-Heptose 1-phosphate <=> Diphosphate + ADP-D-glycero-beta-D-manno-heptose (R05644, EC 2.7.7.70). Catalysed by D-beta-D-heptose 7-phosphate kinase / D-beta-D-heptose 1-phosphate adenosyltransferase: A7K98_03230.
5) ADP-D-glycero-beta-D-manno-heptose <=> ADP-L-glycero-beta-D-manno-heptose (R05176, EC 5.1.3.20). Catalysed by ADP-L-glycero-D-manno-heptose 6-epimerase: A7K98_20020.

CMP-KDO biosynthesis, ribulose-5P => CMP-KDO (module M00063, complete in this genome):
1) D-Ribulose 5-phosphate => D-Arabinose 5-phosphate. D-Arabinose 5-phosphate <=> D-Ribulose 5-phosphate (R01530, EC 5.3.1.13). Catalysed by arabinose-5-phosphate isomerase: A7K98_01075.
2) D-Arabinose 5-phosphate => 3-Deoxy-D-manno-octulosonate 8-phosphate. 3-Deoxy-D-manno-octulosonate 8-phosphate + Orthophosphate <=> Phosphoenolpyruvate + D-Arabinose 5-phosphate + H2O (R03254, EC 2.5.1.55). Catalysed by 2-dehydro-3-deoxyphosphooctonate aldolase (KDO 8-P synthase): A7K98_08380.
3) 3-Deoxy-D-manno-octulosonate 8-phosphate => 3-Deoxy-D-manno-octulosonate. 3-Deoxy-D-manno-octulosonate 8-phosphate + H2O <=> 3-Deoxy-D-manno-octulosonate + Orthophosphate (R03350, EC 3.1.3.45). Catalysed by 3-deoxy-D-manno-octulosonate 8-phosphate phosphatase (KDO 8-P phosphatase): A7K98_01070.
4) 3-Deoxy-D-manno-octulosonate => CMP-3-deoxy-D-manno-octulosonate. CTP + 3-Deoxy-D-manno-octulosonate <=> Diphosphate + CMP-3-deoxy-D-manno-octulosonate (R03351, EC 2.7.7.38). Catalysed by 3-deoxy-manno-octulosonate cytidylyltransferase (CMP-KDO synthetase): A7K98_06860.

Und-P-alpha-L-Ara4N biosynthesis, UDP-Glc => UDP-L-Ara4FN => Und-P-alpha-L-Ara4N (module M00761, complete in this genome):
1) UDP-glucose => UDP-glucuronate. UDP-glucose + H2O + 2 NAD+ <=> UDP-glucuronate + 2 NADH + 2 H+ (R00286, EC 1.1.1.22). Catalysed by UDPglucose 6-dehydrogenase: A7K98_04355.
2) UDP-glucuronate => UDP-L-Ara4O. UDP-glucuronate + NAD+ <=> UDP-L-Ara4O + CO2 + NADH + H+ (R07658, EC 1.1.1.305). Catalysed by UDP-4-amino-4-deoxy-L-arabinose formyltransferase / UDP-glucuronic acid dehydrogenase (UDP-4-keto-hexauronic acid decarboxylating): A7K98_14380.
3) UDP-L-Ara4O => UDP-L-Ara4N. UDP-L-Ara4O + L-Glutamate <=> UDP-L-Ara4N + 2-Oxoglutarate (R07659, EC 2.6.1.87). Catalysed by UDP-4-amino-4-deoxy-L-arabinose-oxoglutarate aminotransferase: A7K98_14370.
4) UDP-L-Ara4N => UDP-L-Ara4FN. 10-Formyltetrahydrofolate + UDP-L-Ara4N <=> Tetrahydrofolate + UDP-L-Ara4FN (R07660, EC 2.1.2.13). Catalysed by UDP-4-amino-4-deoxy-L-arabinose formyltransferase / UDP-glucuronic acid dehydrogenase (UDP-4-keto-hexauronic acid decarboxylating): A7K98_14380.
5) UDP-L-Ara4FN => Undecaprenyl phosphate alpha-L-Ara4FN. UDP-L-Ara4FN + di-trans,poly-cis-Undecaprenyl phosphate <=> Undecaprenyl phosphate alpha-L-Ara4FN + UDP (R07661, EC 2.4.2.53). Catalysed by undecaprenyl-phosphate 4-deoxy-4-formamido-L-arabinose transferase: A7K98_14375.
6) Undecaprenyl phosphate alpha-L-Ara4FN => Undecaprenyl phosphate alpha-L-Ara4N. Undecaprenyl phosphate alpha-L-Ara4FN + H2O <=> Undecaprenyl phosphate alpha-L-Ara4N + Formate (R07662, EC 3.5.1.-). Catalysed by undecaprenyl phosphate-alpha-L-ara4FN deformylase: A7K98_14385.

dTDP-L-Rha biosynthesis, Glc-1P => dTDP-L-Rha (module M00793, complete in this genome):
1) D-Glucose 1-phosphate => dTDP-glucose. dTTP + D-Glucose 1-phosphate <=> Diphosphate + dTDP-glucose (R02328, EC 2.7.7.24). Catalysed by glucose-1-phosphate thymidylyltransferase: A7K98_04265.
2) dTDP-glucose => dTDP-4-oxo-6-deoxy-D-glucose. dTDP-glucose <=> dTDP-4-oxo-6-deoxy-D-glucose + H2O (R06513, EC 4.2.1.46). Catalysed by dTDP-glucose 4,6-dehydratase: A7K98_04260.
3) dTDP-4-oxo-6-deoxy-D-glucose <=> dTDP-4-dehydro-beta-L-rhamnose (R06514, EC 5.1.3.13). Catalysed by dTDP-4-dehydrorhamnose 3,5-epimerase: A7K98_04270.
4) dTDP-4-dehydro-beta-L-rhamnose => dTDP-L-rhamnose. dTDP-L-rhamnose + NADP+ <=> dTDP-4-dehydro-beta-L-rhamnose + NADPH + H+ (R02777, EC 1.1.1.133). Catalysed by dTDP-4-dehydrorhamnose reductase: A7K98_04310.

dTDP-D-Fuc4NAc biosynthesis, Glc-1P => dTDP-D-Fuc4NAc (module M01025, complete in this genome):
1) D-Glucose 1-phosphate => dTDP-glucose. Reaction R02328 (A7K98_04265), as in step 1 of module M00793.
2) dTDP-glucose => dTDP-4-oxo-6-deoxy-D-glucose. Reaction R06513 (A7K98_04260), as in step 2 of module M00793.
3) dTDP-4-oxo-6-deoxy-D-glucose => dTDP-4-amino-4,6-dideoxy-D-galactose. dTDP-4-amino-4,6-dideoxy-D-galactose + 2-Oxoglutarate <=> dTDP-4-oxo-6-deoxy-D-glucose + L-Glutamate (R04438, EC 2.6.1.59). Catalysed by dTDP-4-amino-4,6-dideoxygalactose transaminase: A7K98_18800.
4) dTDP-4-amino-4,6-dideoxy-D-galactose => dTDP-4-acetamido-4,6-dideoxy-alpha-D-galactose. Acetyl-CoA + dTDP-4-amino-4,6-dideoxy-D-galactose <=> CoA + dTDP-4-acetamido-4,6-dideoxy-alpha-D-galactose (R10142, EC 2.3.1.210). Catalysed by dTDP-4-amino-4,6-dideoxy-D-galactose acyltransferase: A7K98_18805.

UDP-Glc biosynthesis, Glc => UDP-Glc (module M00549, complete in this genome):
1) alpha-D-Glucose => alpha-D-Glucose 6-phosphate. ATP + alpha-D-Glucose <=> ADP + alpha-D-Glucose 6-phosphate (R01786, EC 2.7.1.2). Catalysed by glucokinase: A7K98_14200.
2) alpha-D-Glucose 6-phosphate => D-Glucose 1-phosphate. D-Glucose 1-phosphate <=> alpha-D-Glucose 6-phosphate (R00959, EC 5.4.2.2). Catalysed by phosphoglucomutase: A7K98_06155.
3) D-Glucose 1-phosphate => UDP-glucose. UTP + D-Glucose 1-phosphate <=> Diphosphate + UDP-glucose (R00289, EC 2.7.7.9). Catalysed by UTP--glucose-1-phosphate uridylyltransferase: A7K98_10365, A7K98_13195.

GDP-Man biosynthesis, Fru-6P => GDP-Man (module M01000, complete in this genome):
1) D-Fructose 6-phosphate <=> D-Mannose 6-phosphate. D-Mannose 6-phosphate <=> D-Fructose 6-phosphate (R00772, EC 5.3.1.8). Catalysed by mannose-6-phosphate isomerase: A7K98_04330.
2) D-Mannose 6-phosphate <=> D-Mannose 1-phosphate (R01818, EC 5.4.2.8). Catalysed by phosphomannomutase: A7K98_13170.
3) D-Mannose 1-phosphate => GDP-mannose. GTP + D-Mannose 1-phosphate <=> Diphosphate + GDP-mannose (R00885, EC 2.7.7.13). Catalysed by mannose-1-phosphate guanylyltransferase: A7K98_13175.

UDP-Gal biosynthesis, Gal => UDP-Gal (module M00554, complete in this genome):
1) alpha-D-Galactose => alpha-D-Galactose 1-phosphate. ATP + alpha-D-Galactose <=> ADP + alpha-D-Galactose 1-phosphate (R01092, EC 2.7.1.6). Catalysed by galactokinase: A7K98_06355.
2) alpha-D-Galactose 1-phosphate => UDP-alpha-D-galactose. UDP-glucose + alpha-D-Galactose 1-phosphate <=> D-Glucose 1-phosphate + UDP-alpha-D-galactose (R00955, EC 2.7.7.12). Catalysed by UDPglucose--hexose-1-phosphate uridylyltransferase: A7K98_06360.

UDP-ManNAcA biosynthesis, UDP-GlcNAc => UDP-ManNAcA (module M01014, complete in this genome):
1) UDP-N-acetyl-alpha-D-glucosamine <=> UDP-N-acetyl-D-mannosamine (R00420, EC 5.1.3.14). Catalysed by UDP-N-acetylglucosamine 2-epimerase (non-hydrolysing): A7K98_18815.
2) UDP-N-acetyl-D-mannosamine => UDP-N-acetyl-D-mannosaminouronate. UDP-N-acetyl-D-mannosamine + 2 NAD+ + H2O <=> UDP-N-acetyl-D-mannosaminouronate + 2 NADH + 2 H+ (R03317, EC 1.1.1.336). Catalysed by UDP-N-acetyl-D-mannosaminuronic acid dehydrogenase: wecC (A7K98_18810).

GDP-DDmanHep biosynthesis, sedoheptulose-7P => GDP-DDmanHep (module M01028, partly present):
1) Sedoheptulose 7-phosphate <=> D-glycero-alpha-D-manno-Heptose 7-phosphate (R09769, EC 5.3.1.28). Catalysed by D-sedoheptulose 7-phosphate isomerase: A7K98_15540.
2) D-glycero-alpha-D-manno-Heptose 7-phosphate => D-glycero-alpha-D-manno-Heptose 1,7-bisphosphate. Reaction R09770. No gene is listed for this step.
3) D-glycero-alpha-D-manno-Heptose 1,7-bisphosphate => D-glycero-alpha-D-manno-Heptose 1-phosphate. D-glycero-alpha-D-manno-Heptose 1,7-bisphosphate + H2O <=> D-glycero-alpha-D-manno-Heptose 1-phosphate + Orthophosphate (R09771, EC 3.1.3.83). Catalysed by D-glycero-D-manno-heptose 1,7-bisphosphate phosphatase: A7K98_15765.
4) D-glycero-alpha-D-manno-Heptose 1-phosphate => GDP-D-glycero-alpha-D-manno-heptose. Reaction R09772. No gene is listed for this step.

Further reactions:
1,6-Anhydro-N-acetyl-beta-muramate => N-Acetylmuramic acid 6-phosphate. ATP + 1,6-Anhydro-N-acetyl-beta-muramate + H2O <=> ADP + N-Acetylmuramic acid 6-phosphate (R12755, EC 2.7.1.170). Catalysed by anhydro-N-acetylmuramic acid kinase: A7K98_08755.
N-Acetyl-D-glucosamine => N-Acetyl-D-glucosamine 6-phosphate. ATP + N-Acetyl-D-glucosamine <=> ADP + N-Acetyl-D-glucosamine 6-phosphate (R01201, EC 2.7.1.59). Catalysed by N-acetylglucosamine kinase: A7K98_08865.
UDP-glucuronate <=> UDP-D-galacturonate (R01385, EC 5.1.3.6). Catalysed by UDP-glucuronate 4-epimerase: A7K98_10360.
UDP-glucose <=> UDP-alpha-D-galactose (R00291, EC 5.1.3.2). Catalysed by UDP-glucose 4-epimerase: A7K98_13190.
D-Glucose 1-phosphate => ADP-glucose. ATP + D-Glucose 1-phosphate <=> Diphosphate + ADP-glucose (R00948, EC 2.7.7.27). Catalysed by glucose-1-phosphate adenylyltransferase: A7K98_13995.
alpha-D-Glucose 6-phosphate <=> D-Fructose 6-phosphate (R13199, EC 5.3.1.9). Catalysed by glucose-6-phosphate isomerase: A7K98_18175.
D-Fructose => D-Fructose 6-phosphate. ATP + D-Fructose <=> ADP + D-Fructose 6-phosphate (R00760, EC 2.7.1.4). Catalysed by fructokinase: A7K98_02315, A7K98_05890, A7K98_07945.

Modules complete in this genome:
CMP-KDO biosynthesis, ribulose-5P => CMP-KDO (M00063)
ADP-LDmanHep biosynthesis, sedoheptulose-7P => ADP-LDmanHep (M00064)
UDP-Glc biosynthesis, Glc => UDP-Glc (M00549)
Und-P-alpha-L-Ara4N biosynthesis, UDP-Glc => UDP-L-Ara4FN => Und-P-alpha-L-Ara4N (M00761)
UDP-Gal biosynthesis, Gal => UDP-Gal (M00554)
dTDP-L-Rha biosynthesis, Glc-1P => dTDP-L-Rha (M00793)
UDP-GlcNAc biosynthesis, prokaryotes, Fru-6P => UDP-GlcNAc (M00909)
UDP-MurNAc biosynthesis, Fru-6P => UDP-MurNAc (M00995)
UDP-GlcA/GalA biosynthesis, UDP-Glc => UDP-GlcA => UDP-GalA (M00999)
UDP-ManNAcA biosynthesis, UDP-GlcNAc => UDP-ManNAcA (M01014)
dTDP-D-Fuc4NAc biosynthesis, Glc-1P => dTDP-D-Fuc4NAc (M01025)
GDP-Man biosynthesis, Fru-6P => GDP-Man (M01000)
